Path2Models BMID000000140507: Ubiquinone and other terpenoid-quinone biosynthesis
Organism: Listeria monocytogenes serotype 4b (strain F2365)
13 reactions and 10 genes.
The model assigns no subsystems; reactions are grouped by the KEGG pathway of their KEGG reaction, so a group may be only a fragment of its pathway. Arrows are two-way because the pipeline did not curate directions.

- H2O + 1,4-dihydroxy-2-naphthoyl-CoA(4-) ⇌ H(+) + 4-(2'-carboxyphenyl)-4-oxobutyryl-CoA in the intracellular. 4-(2-carboxyphenyl)-4-oxobutanoyl-CoA dehydratase (cyclizing) (EC 4.1.3.36), encoded by LMOf2365_1697. KEGG R07263.
- diphosphate(3-) + AMP + 4-(2'-carboxyphenyl)-4-oxobutyryl-CoA ⇌ CoA + 2-succinatobenzoate + ATP in the intracellular. O-Succinylbenzoate:CoA ligase (AMP-forming) (EC 6.2.1.26), encoded by LMOf2365_1696. KEGG R04030.
- 2-succinatobenzoate + H2O ⇌ (1R,6R)-2-(3-carboxylatopropanoyl)-6-hydroxycyclohexa-2,4-diene-1-carboxylate in the intracellular. (1R,6R)-6-hydroxy-2-succinylcyclohexa-2,4-diene-1-carboxylate hydrolyase (2-succinylbenzoate-forming) (EC 4.2.1.113), encoded by LMOf2365_2493. KEGG R04031.
- (1R,6R)-2-(3-carboxylatopropanoyl)-6-hydroxycyclohexa-2,4-diene-1-carboxylate + pyruvate ⇌ 2-succinyl-5-enolpyruvyl-6-hydroxy-3-cyclohexene-1-carboxylate in the intracellular. 2-succinyl-6-hydroxy-2,4-cyclohexadiene-1-carboxylate synthase (EC 4.2.99.20), encoded by LMOf2365_1698. KEGG R08166.
- H(+) + 2-oxoglutarate + isochorismate(2-) ⇌ CO(2) + 2-succinyl-5-enolpyruvyl-6-hydroxy-3-cyclohexene-1-carboxylate in the intracellular. 2-succinyl-5-enolpyruvyl-6-hydroxy-3-cyclohexene-1-carboxylate synthase (EC 2.2.1.9), encoded by LMOf2365_1699. KEGG R08165.
- 1,4-dihydroxy-2-naphthoate + all-trans-Octaprenyl diphosphate ⇌ diphosphate(3-) + CO(2) + 2-Demethylmenaquinone in the intracellular. all-trans-polyprenyl diphosphate:1,4-dihydroxy-2-naphthoate polyprenyltransferase (EC 2.5.1.74), encoded by LMOf2365_1701. KEGG R05617.
- H(+) + S-adenosyl-L-homocysteine + Menaquinone ⇌ S-adenosyl-L-methionine + 2-Demethylmenaquinone in the intracellular. S-adenosyl-L-methione:demethylmenaquinone methyltransferase (EC 2.1.1.163), encoded by LMOf2365_1960. KEGG R04993.
- H(+) + Phylloquinone + S-adenosyl-L-homocysteine ⇌ S-adenosyl-L-methionine + demethylphylloquinone in the intracellular. R06859 (EC 2.1.1.163), encoded by LMOf2365_1960. KEGG R06859.
- 1,4-dihydroxy-2-naphthoate + Phytyl diphosphate ⇌ diphosphate(3-) + CO(2) + demethylphylloquinone in the intracellular. R06858 (EC 2.5.1.-), encoded by LMOf2365_1701. KEGG R06858.
- S-adenosyl-L-homocysteine + 2-Polyprenyl-3-methyl-6-methoxy-1,4-benzoquinone ⇌ S-adenosyl-L-methionine + 2-Polyprenyl-6-methoxy-1,4-benzoquinone in the intracellular. R08774 (EC 2.1.1.201), encoded by LMOf2365_1960. KEGG R08774.
- H(+) + S-adenosyl-L-homocysteine + 2-Octaprenyl-3-methyl-6-methoxy-1,4-benzoquinone ⇌ S-adenosyl-L-methionine + 6-methoxy-2-octaprenyl-1,4-benzoquinone in the intracellular. methyltransferase (EC 2.1.1.163, 2.1.1.201), encoded by LMOf2365_1960. KEGG R04990.
- chorismate(2-) ⇌ isochorismate(2-) in the intracellular. chorismate hydroxymutase (EC 5.4.4.2, 5.4.99.6), encoded by LMOf2365_1700. KEGG R01717.
- 2-oxoglutarate + L-tyrosine zwitterion ⇌ 3-(4-hydroxyphenyl)pyruvate + L-glutamate in the intracellular. L-tyrosine:2-oxoglutarate aminotransferase (EC 2.6.1.1, 2.6.1.5, 2.6.1.57, 2.6.1.9), encoded by LMOf2365_1926 or LMOf2365_1954. KEGG R00734.